Cardiolipin Biosynthesis CL(10:0/14:0/i-14:0/20:0) (SMP0177663, PW179355)

Organism: Homo sapiens
Category: Metabolite Pathway / Metabolic

Description
Cardiolipin (CL) is an important component of the inner mitochondrial membrane where it constitutes about 20% of the total lipid composition. It is essential for the optimal function of numerous enzymes that are involved in mitochondrial energy metabolism (Wikipedia). Cardiolipin biosynthesis occurs mainly in the mitochondria, but there also exists an alternative synthesis route for CDP-diacylglycerol that takes place in the endoplasmic reticulum. This second route may supplement this pathway. All membrane-localized enzymes are coloured dark green in the image. First, dihydroxyacetone phosphate (or glycerone phosphate) from glycolysis is used by the cytosolic enzyme glycerol-3-phosphate dehydrogenase [NAD(+)] to synthesize sn-glycerol 3-phosphate. Second, the mitochondrial outer membrane enzyme glycerol-3-phosphate acyltransferase esterifies an acyl-group to the sn-1 position of sn-glycerol 3-phosphate to form 1-acyl-sn-glycerol 3-phosphate (lysophosphatidic acid or LPA). Third, the enzyme 1-acyl-sn-glycerol-3-phosphate acyltransferase converts LPA into phosphatidic acid (PA or 1,2-diacyl-sn-glycerol 3-phosphate) by esterifying an acyl-group to the sn-2 position of the glycerol backbone. PA is then transferred to the inner mitochondrial membrane to continue cardiolipin synthesis. Fourth, magnesium-dependent phosphatidate cytidylyltransferase catalyzes the conversion of PA into CDP-diacylglycerol. Fifth, CDP-diacylglycerol--glycerol-3-phosphate 3-phosphatidyltransferase synthesizes phosphatidylglycerophosphate (PGP). Sixth, phosphatidylglycerophosphatase and protein-tyrosine phosphatase dephosphorylates PGP to form phosphatidylglycerol (PG). Last, cardiolipin synthase catalyzes the synthesis of cardiolipin by transferring a phosphatidyl group from a second CDP-diacylglycerol to PG. It requires a divalent metal cation cofactor.

Proteins
Glycerol-3-phosphate dehydrogenase [NAD(+)], cytoplasmic (GPD1, P21695); 1-Acyl-sn-glycerol-3-phosphate acyltransferase epsilon (AGPAT5, Q9NUQ2); Phosphatidate cytidylyltransferase 2 (CDS2, O95674); CDP-diacylglycerol--glycerol-3-phosphate 3-phosphatidyltransferase, mitochondrial (PGS1, Q32NB8); Phosphatidylglycerophosphatase and protein-tyrosine phosphatase 1 (PTPMT1, Q8WUK0); Cardiolipin synthase (CRLS1, Q9UJA2); Glycerol-3-phosphate acyltransferase

Genes in the diagram
GPAM

Metabolites
CDP-DG(10:0/14:0); Coenzyme A; Cytidine monophosphate; Cytidine triphosphate; Decanoyl-CoA; Dihydroxyacetone phosphate; Glycerol 3-phosphate; Hydrogen Ion; LysoPA(10:0/0:0); NAD; NADH; PA(10:0/14:0); PG(16:0/16:0); PGP(10:0/14:0); Phosphate; Pyrophosphate; Tetradecanoyl-CoA ; Water

Reactions among these elements
1. Dihydroxyacetone phosphate + NADH => Glycerol 3-phosphate + NAD; catalyst: Glycerol-3-phosphate dehydrogenase [NAD(+)], cytoplasmic (GPD1)
2. Decanoyl-CoA + Glycerol 3-phosphate => Coenzyme A + LysoPA(10:0/0:0); catalyst: Glycerol-3-phosphate acyltransferase (GPAM), glycerol-3-phosphate acyltransferase
3. LysoPA(10:0/0:0) + Tetradecanoyl-CoA  => Coenzyme A + PA(10:0/14:0); catalyst: 1-Acyl-sn-glycerol-3-phosphate acyltransferase epsilon

References
PMID 16678169, PMID 21173190, PMID 22409430, PMID 16460752, PMID 24549054, PMID 7772607, PMID 14702039, PMID 17974005